Selenocompound metabolism in Collinsella stercoris (metagenomic species pangenome msp_0999)
Subsystem of Gut microbiome atlas model msp_0999, a genome-scale metabolic model of Collinsella stercoris (metagenomic species pangenome msp_0999). It holds 6 reactions.
The model file names no subsystems; reactions are grouped by the subsystem or pathway that their identifiers have in BiGG, VMH, KEGG or MetaCyc, so a group may be only a fragment of its pathway.

1. Selenomethionine methanethiol-lyase (deaminating), EC 4.4.1.11
   H2O + Selenomethionine ⇌ NH3 + 2-Oxobutyrate + Methaneselenol  (cytosol)

2. ATP:sulfate adenylyltransferase, EC 2.7.7.4
   ATP + Selenate ⇌ PPi + Adenylylselenate  (cytosol)

3. O-Succinyl-L-homoserine succinate-lyase (adding cysteine), EC 2.5.1.48
   Selenocysteine + O-Succinylhomoserine ⇌ Succinate + H+ + Selenocystathionine  (cytosol)

4. Selenocystathionine L-homocysteine-lyase (deaminating), EC 4.4.1.8
   H2O + Selenocystathionine → NH3 + Pyruvate + Selenohomocysteine  (cytosol)

5. O-Phosphorylhomoserine succinate-lyase (adding cysteine), EC 2.5.1.48
   Selenocysteine + O-Phosphorylhomoserine ⇌ Phosphate + H+ + Selenocystathionine  (cytosol)

6. Hydrogen selenide:NADP+ oxidoreductase, EC 1.8.1.-
   3 NADPH + 3 H+ + Selenite → 3 H2O + 3 NADP + Selenide  (cytosol)